Pathway: Metabolic pathways - Brucella pseudintermedia (part 7 of 8)
KEGG pathway bpsn01100
Organism: Brucella pseudintermedia (Prokaryotes > Bacteria > Alphaproteobacteria > Brucella)
Derived from the reference map by orthology, which does not show that the pathway is active here.

## Further reactions
- D-Glycerate <=> 2-Hydroxy-3-oxopropanoate. D-Glycerate + NAD+ <=> 2-Hydroxy-3-oxopropanoate + NADH + H+ (R01745, EC 1.1.1.60). Catalysed by 2-hydroxy-3-oxopropionate reductase: NIK97_11245, NIK97_20195.
- D-Glycerate <=> 2-Hydroxy-3-oxopropanoate. D-Glycerate + NADP+ <=> 2-Hydroxy-3-oxopropanoate + NADPH + H+ (R01747, EC 1.1.1.60). Catalysed by 2-hydroxy-3-oxopropionate reductase: NIK97_11245, NIK97_20195.
- N-Acetyl-D-glucosamine <=> N-Acetyl-alpha-D-glucosamine 1-phosphate. N-Acetyl-D-glucosamine + ATP <=> N-Acetyl-alpha-D-glucosamine 1-phosphate + ADP (R08968, EC 2.7.1.162, 2.7.1.-). Catalysed by N-acetylmuramate 1-kinase: tsaE.
- Chitobiose <=> N-Acetyl-D-glucosamine. Chitobiose + H2O <=> 2 N-Acetyl-D-glucosamine (R00022, EC 3.2.1.52). Catalysed by beta-N-acetylhexosaminidase: nagZ (NIK97_02115).
- Uroporphyrinogen I <=> Coproporphyrinogen I. Uroporphyrinogen I <=> Coproporphyrinogen I + 4 CO2 (R04972, EC 4.1.1.37). Catalysed by uroporphyrinogen decarboxylase: hemE.
- Heme <=> Heme O. Heme + H2O + trans,trans-Farnesyl diphosphate <=> Heme O + Diphosphate (R07411, EC 2.5.1.141). Catalysed by heme o synthase: NIK97_11830.
- Heme O <=> Heme A. Heme O + H2O + 2 Acceptor <=> Heme A + 2 Reduced acceptor (R07412, EC 1.17.99.9). Catalysed by heme a synthase: NIK97_01430.
- Hydroxyproline <=> L-1-Pyrroline-3-hydroxy-5-carboxylate. Hydroxyproline + NAD+ <=> L-1-Pyrroline-3-hydroxy-5-carboxylate + NADH + H+ (R03291, EC 1.5.1.2). Catalysed by pyrroline-5-carboxylate reductase: proC.
- Hydroxyproline <=> L-1-Pyrroline-3-hydroxy-5-carboxylate. Hydroxyproline + NADP+ <=> L-1-Pyrroline-3-hydroxy-5-carboxylate + NADPH + H+ (R03293, EC 1.5.1.2). Catalysed by pyrroline-5-carboxylate reductase: proC.
- alpha-D-Ribose 1-phosphate <=> D-Ribose 5-phosphate (R01057, EC 5.4.2.2). Catalysed by phosphoglucomutase: NIK97_09685.
- UMP <=> UTP. UTP + H2O <=> UMP + Diphosphate (R00662, EC 3.6.1.9, 3.6.1.-). Catalysed by nucleoside triphosphate diphosphatase: mazG; nucleoside triphosphate pyrophosphatase: NIK97_08700, NIK97_10605.
- UMP <=> Uridine. UMP + H2O <=> Uridine + Orthophosphate (R00963, EC 3.1.3.5). Catalysed by 5'/3'-nucleotidase: surE.
- UMP <=> Uracil. UMP + Diphosphate <=> Uracil + 5-Phospho-alpha-D-ribose 1-diphosphate (R00966, EC 2.4.2.9). Catalysed by uracil phosphoribosyltransferase: upp (NIK97_06525).
- Thiamin diphosphate <=> Thiamin triphosphate. Thiamin diphosphate + ADP <=> Thiamin triphosphate + AMP (R11319, EC 2.7.4.3). Catalysed by adenylate kinase: NIK97_03805.
- Inositol 1-phosphate <=> myo-Inositol. Inositol 1-phosphate + H2O <=> myo-Inositol + Orthophosphate (R01185, EC 3.1.3.25). Catalysed by myo-inositol-1(or 4)-monophosphatase: NIK97_07140, NIK97_14775, NIK97_19815.
- myo-Inositol <=> 2,4,6/3,5-Pentahydroxycyclohexanone. myo-Inositol + NAD+ <=> 2,4,6/3,5-Pentahydroxycyclohexanone + NADH + H+ (R01183, EC 1.1.1.18). Catalysed by myo-inositol 2-dehydrogenase / D-chiro-inositol 1-dehydrogenase: iolG (NIK97_19850).
- 2,4,6/3,5-Pentahydroxycyclohexanone <=> 3D-3,5/4-Trihydroxycyclohexane-1,2-dione. 2,4,6/3,5-Pentahydroxycyclohexanone <=> 3D-3,5/4-Trihydroxycyclohexane-1,2-dione + H2O (R02782, EC 4.2.1.44). Catalysed by inosose dehydratase: iolE (NIK97_19830).
- 3D-3,5/4-Trihydroxycyclohexane-1,2-dione <=> 5-Deoxy-D-glucuronate. 3D-3,5/4-Trihydroxycyclohexane-1,2-dione + H2O <=> 5-Deoxy-D-glucuronate (R08603, EC 3.7.1.22). Catalysed by 3D-(3,5/4)-trihydroxycyclohexane-1,2-dione acylhydrolase (decyclizing): iolD (NIK97_19835).
- 5-Deoxy-D-glucuronate <=> 2-Deoxy-5-keto-D-gluconic acid (R08503, EC 5.3.1.30). Catalysed by 5-deoxy-glucuronate isomerase: iolB (NIK97_19825).
- Menaquinone <=> Menaquinol. Menaquinone + H+ + NADH <=> Menaquinol + NAD+ (R02964, EC 1.6.5.2). Catalysed by NAD(P)H dehydrogenase (quinone): wrbA (NIK97_03015); NAD(P)H dehydrogenase (quinone): NIK97_18680.
- 4-Hydroxybenzoate <=> 3,4-Dihydroxybenzoate. 4-Hydroxybenzoate + Oxygen + NADPH + H+ <=> 3,4-Dihydroxybenzoate + NADP+ + H2O (R01298, EC 1.14.13.2). Catalysed by p-hydroxybenzoate 3-monooxygenase: pobA (NIK97_20385).
- 2-Polyprenyl-6-methoxyphenol <=> 2-Polyprenyl-6-methoxy-1,4-benzoquinone. 2-Polyprenyl-6-methoxyphenol + Oxygen <=> 2-Polyprenyl-6-methoxy-1,4-benzoquinone + H2O (R08773, EC 1.14.13.-). Catalysed by 2-octaprenyl-6-methoxyphenol hydroxylase: NIK97_08305, NIK97_12530.
- 2-Polyprenyl-6-methoxy-1,4-benzoquinone <=> 2-Polyprenyl-3-methyl-6-methoxy-1,4-benzoquinone. 2-Polyprenyl-6-methoxy-1,4-benzoquinone + S-Adenosyl-L-methionine <=> 2-Polyprenyl-3-methyl-6-methoxy-1,4-benzoquinone + S-Adenosyl-L-homocysteine (R08774). Catalysed by demethylmenaquinone methyltransferase / 2-methoxy-6-polyprenyl-1,4-benzoquinol methylase: ubiE.
- Links Ubiquinol and Ubiquinone. 2 Ubiquinol + Oxygen + 4 H+ <=> 2 Ubiquinone + 2 H2O + 4 H+ (R11325, EC 7.1.1.7). Catalysed by cytochrome bd ubiquinol oxidase subunit I: NIK97_12675; cytochrome bd ubiquinol oxidase subunit II: cydB (NIK97_12680).
- Links Ubiquinol and Ubiquinone. 2 Ubiquinol + Oxygen + 8 H+ <=> 2 Ubiquinone + 2 H2O + 8 H+ (R11335, EC 7.1.1.3). Catalysed by cytochrome o ubiquinol oxidase subunit II: cyoA (NIK97_09595); cytochrome o ubiquinol oxidase subunit I: cyoB (NIK97_09600).
- Carboxynorspermidine <=> Norspermidine. Carboxynorspermidine <=> Norspermidine + CO2 (R09082, EC 4.1.1.96). Catalysed by carboxynorspermidine decarboxylase: nspC (NIK97_11125).
- meso-2,6-Diaminoheptanedioate <=> UDP-N-acetylmuramoyl-L-alanyl-gamma-D-glutamyl-meso-2,6-diaminopimelate. ATP + UDP-N-acetylmuramoyl-L-alanyl-D-glutamate + meso-2,6-Diaminoheptanedioate <=> ADP + Orthophosphate + UDP-N-acetylmuramoyl-L-alanyl-gamma-D-glutamyl-meso-2,6-diaminopimelate (R02788, EC 6.3.2.13). Catalysed by UDP-N-acetylmuramoyl-L-alanyl-D-glutamate--2,6-diaminopimelate ligase: NIK97_04890.
- UDP-N-acetylmuramoyl-L-alanyl-gamma-D-glutamyl-meso-2,6-diaminopimelate <=> UDP-N-acetylmuramoyl-L-alanyl-D-glutamyl-6-carboxy-L-lysyl-D-alanyl-D-alanine. ATP + UDP-N-acetylmuramoyl-L-alanyl-gamma-D-glutamyl-meso-2,6-diaminopimelate + D-Alanyl-D-alanine <=> ADP + Orthophosphate + UDP-N-acetylmuramoyl-L-alanyl-D-glutamyl-6-carboxy-L-lysyl-D-alanyl-D-alanine (R04617, EC 6.3.2.10). Catalysed by UDP-N-acetylmuramoyl-tripeptide--D-alanyl-D-alanine ligase: NIK97_04885.
- UDP-N-acetylmuramoyl-L-alanyl-D-glutamyl-6-carboxy-L-lysyl-D-alanyl-D-alanine <=> Undecaprenyl-diphospho-N-acetylmuramoyl-L-alanyl-D-glutamyl-meso-2,6-diaminopimeloyl-D-alanyl-D-alanine. UDP-N-acetylmuramoyl-L-alanyl-D-glutamyl-6-carboxy-L-lysyl-D-alanyl-D-alanine + di-trans,poly-cis-Undecaprenyl phosphate <=> UMP + Undecaprenyl-diphospho-N-acetylmuramoyl-L-alanyl-D-glutamyl-meso-2,6-diaminopimeloyl-D-alanyl-D-alanine (R05630, EC 2.7.8.13). Catalysed by phospho-N-acetylmuramoyl-pentapeptide-transferase: mraY (NIK97_04880).
- Undecaprenyl-diphospho-N-acetylmuramoyl-L-alanyl-D-glutamyl-meso-2,6-diaminopimeloyl-D-alanyl-D-alanine <=> Undecaprenyl-diphospho-N-acetylmuramoyl-(N-acetylglucosamine)-L-alanyl-D-glutamyl-meso-2,6-diaminopimeloyl-D-alanyl-D-alanine. Undecaprenyl-diphospho-N-acetylmuramoyl-L-alanyl-D-glutamyl-meso-2,6-diaminopimeloyl-D-alanyl-D-alanine + UDP-N-acetyl-alpha-D-glucosamine <=> Undecaprenyl-diphospho-N-acetylmuramoyl-(N-acetylglucosamine)-L-alanyl-D-glutamyl-meso-2,6-diaminopimeloyl-D-alanyl-D-alanine + UDP (R05032, EC 2.4.1.227). Catalysed by UDP-N-acetylglucosamine--N-acetylmuramyl-(pentapeptide) pyrophosphoryl-undecaprenol N-acetylglucosamine transferase: murG (NIK97_04865).
- UDP-glucose <=> D-Glucose 1-phosphate. UDP-glucose + H2O <=> UMP + D-Glucose 1-phosphate (R00287, EC 3.6.1.9). Catalysed by nucleoside triphosphate diphosphatase: mazG.
- UDP-glucose <=> alpha,alpha'-Trehalose 6-phosphate. UDP-glucose + alpha-D-Glucose 6-phosphate <=> UDP + alpha,alpha'-Trehalose 6-phosphate (R02737, EC 2.4.1.15). Catalysed by trehalose 6-phosphate synthase: otsA (NIK97_00255).
- alpha,alpha'-Trehalose 6-phosphate <=> alpha,alpha-Trehalose. alpha,alpha'-Trehalose 6-phosphate + H2O <=> alpha,alpha-Trehalose + Orthophosphate (R02778, EC 3.1.3.12). Catalysed by trehalose 6-phosphate phosphatase: otsB (NIK97_00250).
- D-Glucuronolactone <=> D-Glucarate. D-Glucuronolactone + NAD+ + 2 H2O <=> D-Glucarate + NADH + H+ (R02957, EC 1.2.1.3). Catalysed by aldehyde dehydrogenase (NAD+): NIK97_06625, NIK97_20085.
- 5-Dehydro-4-deoxy-D-glucarate <=> 2,5-Dioxopentanoate. 5-Dehydro-4-deoxy-D-glucarate <=> 2,5-Dioxopentanoate + H2O + CO2 (R02279, EC 4.2.1.41). Catalysed by 5-dehydro-4-deoxyglucarate dehydratase: kdgD (NIK97_16035).
- 2,5-Dioxopentanoate <=> 2-Oxoglutarate. 2,5-Dioxopentanoate + NAD+ + H2O <=> 2-Oxoglutarate + NADH + H+ (R11768, EC 1.2.1.-). Catalysed by alpha-ketoglutaric semialdehyde dehydrogenase: NIK97_10410.
- 3-Dehydro-L-gulonate <=> 3-Dehydro-L-gulonate 6-phosphate. 3-Dehydro-L-gulonate + ATP <=> 3-Dehydro-L-gulonate 6-phosphate + ADP (R07127, EC 2.7.1.53). Catalysed by L-xylulokinase: NIK97_15325.
- L-Xylulose <=> L-Xylulose 5-phosphate. ATP + L-Xylulose <=> ADP + L-Xylulose 5-phosphate (R01901, EC 2.7.1.53). Catalysed by L-xylulokinase: NIK97_15325.
- O-Succinyl-L-homoserine <=> L-Homocysteine. O-Succinyl-L-homoserine + Hydrogen sulfide <=> L-Homocysteine + Succinate (R01288, EC 2.5.1.-). Catalysed by O-succinylhomoserine sulfhydrylase: NIK97_10915.
- Indole-3-acetaldehyde <=> Indole-3-acetate. Indole-3-acetaldehyde + NAD+ + H2O <=> Indole-3-acetate + NADH + H+ (R02678, EC 1.2.1.3). Catalysed by aldehyde dehydrogenase (NAD+): NIK97_06625, NIK97_20085.
- (Indol-3-yl)acetamide <=> Indole-3-acetate. (Indol-3-yl)acetamide + H2O <=> Indole-3-acetate + Ammonia (R03096, EC 3.5.1.4). Catalysed by amidase: NIK97_16705.
- 3-Oxoadipyl-CoA <=> 3-Oxoadipate. Succinyl-CoA + 3-Oxoadipate <=> Succinate + 3-Oxoadipyl-CoA (R02990, EC 2.8.3.6). Catalysed by 3-oxoadipate CoA-transferase, alpha subunit: NIK97_20400; 3-oxoadipate CoA-transferase, beta subunit: NIK97_20405.
- 3-Hydroxyanthranilate <=> Cinnavalininate. 2 3-Hydroxyanthranilate + 4 Oxygen <=> Cinnavalininate + 2 Superoxide + 2 Hydrogen peroxide + 2 H+ (R02670, EC 1.11.1.6). Catalysed by catalase: katA (NIK97_14725), NIK97_18185.
- Nicotinate D-ribonucleotide <=> Nicotinate. Nicotinate D-ribonucleotide + Diphosphate + ADP + Orthophosphate <=> Nicotinate + 5-Phospho-alpha-D-ribose 1-diphosphate + ATP + H2O + H+ (R01724, EC 6.3.4.21). Catalysed by nicotinate phosphoribosyltransferase: pncB (NIK97_09960).
- Nicotinate <=> Nicotinamide. Nicotinamide + H2O <=> Nicotinate + Ammonia (R01268, EC 3.5.1.19). Catalysed by nicotinamidase/pyrazinamidase: pncA (NIK97_05055).
- Nicotinate D-ribonucleotide <=> Deamino-NAD+. Deamino-NAD+ + H2O <=> AMP + Nicotinate D-ribonucleotide (R03004, EC 3.6.1.22, 3.6.1.9). Catalysed by NAD+ diphosphatase: nudC (NIK97_09465); nucleoside triphosphate diphosphatase: mazG.
- Nicotinate D-ribonucleotide <=> Nicotinate D-ribonucleoside. Nicotinate D-ribonucleotide + H2O <=> Nicotinate D-ribonucleoside + Orthophosphate (R03346, EC 3.1.3.5). Catalysed by 5'/3'-nucleotidase: surE.
- NAD+ <=> NADP+. ATP + NAD+ <=> ADP + NADP+ (R00104, EC 2.7.1.23). Catalysed by NAD+ kinase: NIK97_02375.
- NAD+ <=> NADP+. NADPH + NAD+ + H+ <=> NADP+ + NADH + H+ (R13176, EC 7.1.1.1). Catalysed by proton-translocating NAD(P)+ transhydrogenase subunit alpha: NIK97_06175, NIK97_06180; proton-translocating NAD(P)+ transhydrogenase subunit beta: NIK97_06170.
- dGDP <=> dGTP. dGTP + Pyruvate <=> dGDP + Phosphoenolpyruvate (R01858, EC 2.7.1.40). Catalysed by pyruvate kinase: pyk.
- dGDP <=> dGMP. ATP + dGMP <=> ADP + dGDP (R02090, EC 2.7.4.8). Catalysed by guanylate kinase: gmk.
- dCDP <=> dCMP. ATP + dCMP <=> ADP + dCDP (R01665, EC 2.7.4.25). Catalysed by CMP/dCMP kinase: cmk.
- Links Enzyme N6-(lipoyl)lysine + 4-Methyl-2-oxopentanoate and [Dihydrolipoyllysine-residue (2-methylpropanoyl)transferase] S-(3-methylbutanoyl)dihydrolipoyllysine. 4-Methyl-2-oxopentanoate + Enzyme N6-(lipoyl)lysine <=> [Dihydrolipoyllysine-residue (2-methylpropanoyl)transferase] S-(3-methylbutanoyl)dihydrolipoyllysine + CO2 (R01702, EC 1.2.4.4). Catalysed by 2-oxoisovalerate dehydrogenase E1 component subunit alpha: NIK97_12725; 2-oxoisovalerate dehydrogenase E1 component subunit beta: NIK97_12730.
- L-Alanine <=> D-Alanine (R00401, EC 5.1.1.1). Catalysed by alanine racemase: alr (NIK97_05915).
- 2,3-Dihydroxytoluene <=> 2-Hydroxy-6-keto-2,4-heptadienoate. 2,3-Dihydroxytoluene + Oxygen <=> 2-Hydroxy-6-keto-2,4-heptadienoate (R04089, EC 1.13.11.2). Catalysed by catechol 2,3-dioxygenase: NIK97_01965.
- Formate <=> CO2. Formate + NAD+ <=> H+ + CO2 + NADH (R00519, EC 1.17.1.9). Catalysed by formate dehydrogenase major subunit: fdnG (NIK97_15620); formate dehydrogenase iron-sulfur subunit: fdxH (NIK97_15615); formate dehydrogenase subunit gamma: NIK97_15610.
- 4-Guanidinobutanamide <=> 4-Guanidinobutanoate. 4-Guanidinobutanamide + H2O <=> 4-Guanidinobutanoate + Ammonia (R03180, EC 3.5.1.4). Catalysed by amidase: NIK97_16705.
- D-Arginine <=> 5-Guanidino-2-oxopentanoate. D-Arginine + 2-Oxo acid <=> 5-Guanidino-2-oxopentanoate + D-Amino acid (R02924, EC 2.6.1.21). Catalysed by D-alanine transaminase: NIK97_05975, NIK97_12800.
- Indole <=> L-Tryptophan. L-Serine + Indole <=> L-Tryptophan + H2O (R00674, EC 4.2.1.20). Catalysed by tryptophan synthase alpha chain: trpA; tryptophan synthase beta chain: trpB.
- 3-Dehydroshikimate <=> Shikimate. Shikimate + NAD+ <=> 3-Dehydroshikimate + NADH + H+ (R06847, EC 1.1.1.24). Catalysed by quinate/shikimate dehydrogenase (NAD+): NIK97_16240.
- Pyridoxal phosphate <=> Pyridoxamine phosphate. Pyridoxamine phosphate + H2O + Oxygen <=> Pyridoxal phosphate + Ammonia + Hydrogen peroxide (R00277, EC 1.4.3.5). Catalysed by pyridoxamine 5'-phosphate oxidase: pdxH.
- Pyridoxamine phosphate <=> Pyridoxamine. ATP + Pyridoxamine <=> ADP + Pyridoxamine phosphate (R02493, EC 2.7.1.35). Catalysed by pyridoxine kinase: pdxY.
- D-Gluconic acid <=> D-Glucono-1,5-lactone. D-Glucono-1,5-lactone + H2O <=> D-Gluconic acid (R01519, EC 3.1.1.17). Catalysed by gluconolactonase: NIK97_19520.
- D-Glucono-1,5-lactone <=> beta-D-Glucose. beta-D-Glucose + NAD+ <=> D-Glucono-1,5-lactone + NADH + H+ (R01520, EC 1.1.1.47). Catalysed by glucose 1-dehydrogenase: NIK97_07260.
- D-Glucono-1,5-lactone <=> beta-D-Glucose. beta-D-Glucose + NADP+ <=> D-Glucono-1,5-lactone + NADPH + H+ (R01521, EC 1.1.1.47). Catalysed by glucose 1-dehydrogenase: NIK97_07260.
- D-Glucono-1,5-lactone <=> D-Glucose. D-Glucose + Ubiquinone <=> D-Glucono-1,5-lactone + Ubiquinol (R06620, EC 1.1.5.2). Catalysed by quinoprotein glucose dehydrogenase: NIK97_10500.
- D-Gluconic acid <=> 6-Phospho-D-gluconate. ATP + D-Gluconic acid <=> ADP + 6-Phospho-D-gluconate (R01737, EC 2.7.1.12). Catalysed by gluconokinase: NIK97_20220.
- 2-Dehydro-3-deoxy-D-gluconate <=> (4S)-4,6-Dihydroxy-2,5-dioxohexanoate. 2-Dehydro-3-deoxy-D-gluconate + NAD+ <=> (4S)-4,6-Dihydroxy-2,5-dioxohexanoate + NADH + H+ (R01542, EC 1.1.1.127). Catalysed by 2-dehydro-3-deoxy-D-gluconate 5-dehydrogenase: NIK97_06205.
- O-Phospho-L-serine <=> L-Cysteine. O-Phospho-L-serine + Hydrogen sulfide <=> L-Cysteine + Orthophosphate (R07274, EC 2.5.1.47). Catalysed by cysteine synthase: NIK97_02995, cysK.
- Thiamine <=> 5-(2-Hydroxyethyl)-4-methylthiazole + 4-Amino-5-hydroxymethyl-2-methylpyrimidine. Thiamine + H2O <=> 4-Amino-5-hydroxymethyl-2-methylpyrimidine + 5-(2-Hydroxyethyl)-4-methylthiazole + H+ (R02133, EC 3.5.99.2). Catalysed by thiaminase (transcriptional activator TenA): tenA (NIK97_10420).
- 4-Amino-5-aminomethyl-2-methylpyrimidine <=> 4-Amino-5-hydroxymethyl-2-methylpyrimidine. 4-Amino-5-aminomethyl-2-methylpyrimidine + H2O <=> 4-Amino-5-hydroxymethyl-2-methylpyrimidine + Ammonia (R09993, EC 3.5.99.2). Catalysed by thiaminase (transcriptional activator TenA): tenA.
- dTTP <=> dTMP. dTTP + H2O <=> dTMP + Diphosphate (R11323, EC 3.6.1.9, 3.6.1.-). Catalysed by nucleoside triphosphate diphosphatase: mazG; nucleoside triphosphate pyrophosphatase: NIK97_08700, NIK97_10605.
- Thymidine <=> dTMP. dTMP + H2O <=> Thymidine + Orthophosphate (R01569, EC 3.1.3.5, 3.1.3.89). Catalysed by 5'/3'-nucleotidase: surE; 5'-nucleotidase: NIK97_00825.
- 3-Hydroxypimeloyl-CoA <=> 3-Oxopimeloyl-CoA. 3-Hydroxypimeloyl-CoA + NAD+ <=> 3-Oxopimeloyl-CoA + NADH + H+ (R05305, EC 1.1.1.35). Catalysed by 3-hydroxyacyl-CoA dehydrogenase / enoyl-CoA hydratase / 3-hydroxybutyryl-CoA epimerase: NIK97_19205.
- Biotin <=> Biotinyl-5'-AMP. ATP + Biotin <=> Diphosphate + Biotinyl-5'-AMP (R01074, EC 6.3.4.15). Catalysed by BirA family transcriptional regulator, biotin operon repressor / biotin---[acetyl-CoA-carboxylase] ligase: NIK97_01810.
- Biotinyl-5'-AMP <=> Holo-[carboxylase]. Biotinyl-5'-AMP + Apo-[carboxylase] <=> AMP + Holo-[carboxylase] (R05145, EC 6.3.4.15). Catalysed by BirA family transcriptional regulator, biotin operon repressor / biotin---[acetyl-CoA-carboxylase] ligase: NIK97_01810.
- (S)-Ureidoglycine <=> (S)-Ureidoglycolate. (S)-Ureidoglycine + H2O <=> (S)-Ureidoglycolate + Ammonia (R05554, EC 3.5.3.26). Catalysed by (S)-ureidoglycine aminohydrolase: NIK97_11185.
- (S)-Ureidoglycolate <=> Urea. (S)-Ureidoglycolate <=> Glyoxylate + Urea (R00776, EC 4.3.2.3). Catalysed by ureidoglycolate lyase: NIK97_00070.
- HCO3- <=> CO2. HCO3- + H+ <=> CO2 + H2O (R10092, EC 4.2.1.1). Catalysed by carbonic anhydrase: NIK97_07690, can (NIK97_15640); carbonic anhydrase: NIK97_04040.
- 4a-Hydroxytetrahydrobiopterin <=> Dihydrobiopterin. 4a-Hydroxytetrahydrobiopterin <=> Dihydrobiopterin + H2O (R04734, EC 4.2.1.96). Catalysed by 4a-hydroxytetrahydrobiopterin dehydratase: NIK97_09810.
- Tetrahydrobiopterin <=> 7,8-Dihydrobiopterin. Tetrahydrobiopterin + NADP+ <=> 7,8-Dihydrobiopterin + NADPH + H+ (R11765, EC 1.5.1.3). Catalysed by dihydrofolate reductase: NIK97_04700.
- L-Ornithine <=> L-Proline. L-Ornithine <=> L-Proline + Ammonia (R00671, EC 4.3.1.12). Catalysed by ornithine cyclodeaminase: NIK97_05785.
- Reduced FMN <=> Dimethylbenzimidazole. Reduced FMN + Oxygen <=> Dimethylbenzimidazole + D-Erythrose 4-phosphate + H2O (R09083, EC 1.13.11.79). Catalysed by 5,6-dimethylbenzimidazole synthase: bluB (NIK97_06460).
- Reduced FMN <=> Prenylated FMNH2. Dimethylallyl phosphate + Reduced FMN <=> Prenylated FMNH2 + Orthophosphate (R11225, EC 2.5.1.129). Catalysed by flavin prenyltransferase: NIK97_14520.
- Formaldehyde <=> Formate. Formaldehyde + NAD+ + H2O <=> Formate + NADH + H+ (R00604, EC 1.2.1.46). Catalysed by glutathione-independent formaldehyde dehydrogenase: fdhA (NIK97_13655).
- S-(Hydroxymethyl)glutathione <=> S-Formylglutathione. S-(Hydroxymethyl)glutathione + NAD+ <=> S-Formylglutathione + NADH + H+ (R06983, EC 1.1.1.284). Catalysed by S-(hydroxymethyl)glutathione dehydrogenase / alcohol dehydrogenase: NIK97_10055.
- S-Formylglutathione <=> Formate. S-Formylglutathione + H2O <=> Formate + Glutathione (R00527, EC 3.1.2.12). Catalysed by S-formylglutathione hydrolase: fghA (NIK97_10040).
- Dimethylamine <=> Methylamine. Dimethylamine + H2O + Electron-transferring flavoprotein <=> Methylamine + Formaldehyde + Reduced electron-transferring flavoprotein (R01588, EC 1.5.8.1). Catalysed by dimethylamine/trimethylamine dehydrogenase: NIK97_15890.
- Trimethylamine <=> Dimethylamine. Trimethylamine + H2O + Electron-transferring flavoprotein <=> Dimethylamine + Formaldehyde + Reduced electron-transferring flavoprotein (R02511, EC 1.5.8.2). Catalysed by dimethylamine/trimethylamine dehydrogenase: NIK97_15890.
- D-Galacturonate <=> D-Galactaro-1,5-lactone. D-Galacturonate + NAD+ <=> D-Galactaro-1,5-lactone + NADH + H+ (R10841, EC 1.1.1.203). Catalysed by uronate dehydrogenase: NIK97_13860.
- Molybdoenzyme molybdenum cofactor <=> Guanylyl molybdenum cofactor. Molybdoenzyme molybdenum cofactor + GTP <=> Guanylyl molybdenum cofactor + Diphosphate (R11581, EC 2.7.7.77). Catalysed by molybdenum cofactor guanylyltransferase: NIK97_02460.
- 5-Oxoproline <=> L-Glutamate. ATP + 5-Oxoproline + 2 H2O <=> ADP + Orthophosphate + L-Glutamate (R00251, EC 3.5.2.9). Catalysed by 5-oxoprolinase (ATP-hydrolysing): NIK97_19970.
- Propanoate <=> Propanoyl-CoA. ATP + Propanoate + CoA <=> AMP + Diphosphate + Propanoyl-CoA (R00925, EC 6.2.1.1, 6.2.1.17). Catalysed by acetyl-CoA synthetase: acs, NIK97_14565; propionyl-CoA synthetase: NIK97_07255.
- Propanoate <=> Propanoyl phosphate. ATP + Propanoate <=> ADP + Propanoyl phosphate (R01353, EC 2.7.2.1). Catalysed by acetate kinase: NIK97_18695.
- D-Tagatose 6-phosphate <=> D-Fructose 6-phosphate (R11623, EC 5.1.3.40). Catalysed by D-tagatose 6-phosphate 4-epimerase: NIK97_10470.
- myo-Inositol 4-phosphate <=> myo-Inositol. myo-Inositol 4-phosphate + H2O <=> myo-Inositol + Orthophosphate (R01186, EC 3.1.3.25). Catalysed by myo-inositol-1(or 4)-monophosphatase: NIK97_07140, NIK97_14775, NIK97_19815.
- Glycerone <=> Glycerone phosphate. Phosphoenolpyruvate + Glycerone <=> Pyruvate + Glycerone phosphate (R01012, EC 2.7.1.121). Catalysed by phosphoenolpyruvate---glycerone phosphotransferase subunit DhaK: NIK97_15850, NIK97_15860, NIK97_18755; phosphoenolpyruvate---glycerone phosphotransferase subunit DhaL: dhaL (NIK97_15855), dhaL (NIK97_15865), NIK97_18760.
- 4-Aminobutyraldehyde <=> 4-Aminobutanoate. 4-Aminobutyraldehyde + NADP+ + H2O <=> 4-Aminobutanoate + NADPH + H+ (R01986, EC 1.2.1.3). Catalysed by aldehyde dehydrogenase (NAD+): NIK97_06625, NIK97_20085.
- 4-Aminobutyraldehyde <=> 4-Aminobutanoate. 4-Aminobutyraldehyde + NAD+ + H2O <=> 4-Aminobutanoate + NADH + H+ (R02549, EC 1.2.1.3). Catalysed by aldehyde dehydrogenase (NAD+): NIK97_06625, NIK97_20085.
- Putrescine <=> N-Acetylputrescine. Acetyl-CoA + Putrescine <=> CoA + N-Acetylputrescine (R01154, EC 2.3.1.57). Catalysed by diamine N-acetyltransferase: NIK97_16870.
- Carboxyspermidine <=> Spermidine. Carboxyspermidine <=> Spermidine + CO2 (R09081, EC 4.1.1.96). Catalysed by carboxynorspermidine decarboxylase: nspC.
- 3,4-Dihydroxymandelaldehyde <=> 3,4-Dihydroxyphenylethyleneglycol. 3,4-Dihydroxyphenylethyleneglycol + NAD+ <=> 3,4-Dihydroxymandelaldehyde + NADH + H+ (R04880, EC 1.1.1.1). Catalysed by alcohol dehydrogenase: NIK97_01985, NIK97_19625; S-(hydroxymethyl)glutathione dehydrogenase / alcohol dehydrogenase: NIK97_10055; alcohol dehydrogenase, propanol-preferring: adhP.
- Creatinine <=> Creatine. Creatinine + H2O <=> Creatine (R01884, EC 3.5.2.10). Catalysed by creatinine amidohydrolase: NIK97_06230, NIK97_19695.
- Creatinine <=> N-Methylhydantoin. Creatinine + H2O <=> N-Methylhydantoin + Ammonia (R02922, EC 3.5.4.21). Catalysed by cytosine/creatinine deaminase: NIK97_14260, NIK97_19680.
- N-Methylhydantoin <=> N-Carbamoylsarcosine. ATP + N-Methylhydantoin + 2 H2O <=> ADP + Orthophosphate + N-Carbamoylsarcosine (R03187, EC 3.5.2.14). Catalysed by N-methylhydantoinase A: NIK97_16050; N-methylhydantoinase B: NIK97_16045.
- L-Glutamate 5-semialdehyde <=> L-Glutamate. L-Glutamate 5-semialdehyde + NAD+ + H2O <=> L-Glutamate + NADH + H+ (R00245, EC 1.2.1.88). Catalysed by RHH-type transcriptional regulator, proline utilization regulon repressor / proline dehydrogenase / delta 1-pyrroline-5-carboxylate dehydrogenase: putA.
- 3'-Phosphoadenylyl sulfate <=> Adenylyl sulfate. 3'-Phosphoadenylyl sulfate + H2O <=> Adenylyl sulfate + Orthophosphate (R00508, EC 3.1.3.7). Catalysed by 3'(2'), 5'-bisphosphate nucleotidase: cysQ (NIK97_10345).
- Parapyruvate <=> Pyruvate. Parapyruvate <=> 2 Pyruvate (R00008, EC 4.1.3.17). Catalysed by 4-hydroxy-4-methyl-2-oxoglutarate aldolase: NIK97_18805.
- Galactitol <=> D-Tagatose. Galactitol + NAD+ <=> D-Tagatose + NADH + H+ (R02928, EC 1.1.1.16). Catalysed by galactitol 2-dehydrogenase / sorbitol dehydrogenase: NIK97_19775.
- D-Tagatose <=> D-Tagatose 6-phosphate. ATP + D-Tagatose <=> ADP + D-Tagatose 6-phosphate (R02927, EC 2.7.1.101). Catalysed by tagatose kinase: NIK97_10475.
- Galactitol <=> Galactitol 1-phosphate. Galactitol + Protein N(pi)-phospho-L-histidine <=> Galactitol 1-phosphate + Protein histidine (R05570, EC 2.7.1.200). Catalysed by galactitol PTS system EIIA component: NIK97_18905; galactitol PTS system EIIB component: NIK97_18900; galactitol PTS system EIIC component: NIK97_18910.
- D-Galactose <=> D-Galactono-1,4-lactone. D-Galactose + NAD+ <=> D-Galactono-1,4-lactone + NADH + H+ (R01094, EC 1.1.1.48). Catalysed by D-galactose 1-dehydrogenase: NIK97_06010.
- D-Galactose <=> D-Galactono-1,4-lactone. D-Galactose + NADP+ <=> D-Galactono-1,4-lactone + NADPH + H+ (R01097, EC 1.1.1.48). Catalysed by D-galactose 1-dehydrogenase: NIK97_06010.
- sn-Glycerol 3-phosphate <=> Glycerone phosphate. sn-Glycerol 3-phosphate + NAD+ <=> Glycerone phosphate + NADH + H+ (R00842, EC 1.1.1.94). Catalysed by glycerol-3-phosphate dehydrogenase (NAD(P)+): NIK97_08230.
- sn-Glycerol 3-phosphate <=> Glycerone phosphate. sn-Glycerol 3-phosphate + NADP+ <=> Glycerone phosphate + NADPH + H+ (R00844, EC 1.1.1.94). Catalysed by glycerol-3-phosphate dehydrogenase (NAD(P)+): NIK97_08230.
- sn-Glycerol 3-phosphate <=> Glycerol. ATP + Glycerol <=> ADP + sn-Glycerol 3-phosphate (R00847, EC 2.7.1.30). Catalysed by glycerol kinase: glpK (NIK97_07635).
- sn-Glycerol 3-phosphate <=> Glycerone phosphate. sn-Glycerol 3-phosphate + FAD <=> Glycerone phosphate + FADH2 (R00848, EC 1.1.5.3). Catalysed by glycerol-3-phosphate dehydrogenase: glpD (NIK97_10370), NIK97_15320.
- sn-Glycerol 3-phosphate <=> 1-Acyl-sn-glycerol 3-phosphate. Acyl phosphate + sn-Glycerol 3-phosphate <=> 1-Acyl-sn-glycerol 3-phosphate + Orthophosphate (R12241, EC 2.3.1.275). Catalysed by acyl phosphate:glycerol-3-phosphate acyltransferase: plsY (NIK97_12365).
- 1,2-Diacyl-sn-glycerol <=> Phosphatidate. ATP + 1,2-Diacyl-sn-glycerol <=> ADP + Phosphatidate (R02240, EC 2.7.1.107). Catalysed by diacylglycerol kinase (ATP): NIK97_03205.
- N-Acetyl-D-glucosamine 6-phosphate <=> D-Glucosamine 6-phosphate. N-Acetyl-D-glucosamine 6-phosphate + H2O <=> D-Glucosamine 6-phosphate + Acetate (R02059, EC 3.5.1.25). Catalysed by N-acetylglucosamine-6-phosphate deacetylase: nagA (NIK97_05860).
- N-Acetyl-D-glucosamine 6-phosphate <=> N-Acetylmuramic acid 6-phosphate. (R)-Lactate + N-Acetyl-D-glucosamine 6-phosphate <=> N-Acetylmuramic acid 6-phosphate + H2O (R08555, EC 4.2.1.126). Catalysed by N-acetylmuramic acid 6-phosphate etherase: murQ (NIK97_14500).
- Taurocholate <=> Cholic acid. Taurocholate + H2O <=> Cholic acid + Taurine (R02797, EC 3.5.1.24). Catalysed by choloylglycine hydrolase: NIK97_15790.
- Glycocholate <=> Cholic acid. Glycocholate + H2O <=> Cholic acid + Glycine (R05835, EC 3.5.1.24). Catalysed by choloylglycine hydrolase: NIK97_15790.
- CDP-diacylglycerol <=> Phosphatidylglycerophosphate. CDP-diacylglycerol + sn-Glycerol 3-phosphate <=> CMP + Phosphatidylglycerophosphate (R01801, EC 2.7.8.5). Catalysed by CDP-diacylglycerol---glycerol-3-phosphate 3-phosphatidyltransferase: pgsA (NIK97_00990).
- Cardiolipin <=> Phosphatidylglycerol. 2 Phosphatidylglycerol <=> Cardiolipin + Glycerol (R07390, EC 2.7.8.-). Catalysed by cardiolipin synthase A/B: cls (NIK97_06480).
- D-Glucose 6-phosphate <=> D-Glucose. ATP + D-Glucose <=> ADP + D-Glucose 6-phosphate (R00299, EC 2.7.1.2). Catalysed by glucokinase: NIK97_06435.
- D-Glucose 6-phosphate <=> D-Fructose 6-phosphate (R00771, EC 5.3.1.9). Catalysed by glucose-6-phosphate isomerase: pgi.
- D-Ornithine <=> 5-Amino-2-oxopentanoic acid. D-Ornithine + 2-Oxo acid <=> 5-Amino-2-oxopentanoic acid + D-Amino acid (R02459, EC 2.6.1.21). Catalysed by D-alanine transaminase: NIK97_05975, NIK97_12800.
- Glutathione <=> Cys-Gly. Glutathione + H2O <=> Cys-Gly + L-Glutamate (R00494, EC 3.4.19.13). Catalysed by gamma-glutamyltranspeptidase / glutathione hydrolase: ggt (NIK97_16290).
- Cys-Gly <=> Glycine + L-Cysteine. Cys-Gly + H2O <=> L-Cysteine + Glycine (R00899, EC 3.4.11.1, 3.4.11.2). Catalysed by leucyl aminopeptidase: NIK97_00940, NIK97_09300; aminopeptidase N: pepN (NIK97_00615).
- Glutathione <=> (5-L-Glutamyl)-L-amino acid. Glutathione + L-Amino acid <=> Cys-Gly + (5-L-Glutamyl)-L-amino acid (R01262, EC 2.3.2.2). Catalysed by gamma-glutamyltranspeptidase / glutathione hydrolase: ggt.
- Glutathione <=> R-S-Glutathione. RX + Glutathione <=> Halide + R-S-Glutathione (R03522, EC 2.5.1.18). Catalysed by glutathione S-transferase: NIK97_01020, NIK97_02435, NIK97_03735, NIK97_05195, NIK97_06405, NIK97_06565, NIK97_13535.
- R-S-Glutathione <=> R-S-Cysteinylglycine. R-S-Glutathione + H2O <=> R-S-Cysteinylglycine + L-Glutamate (R03916, EC 2.3.2.2). Catalysed by gamma-glutamyltranspeptidase / glutathione hydrolase: ggt.
- R-S-Cysteinylglycine <=> S-Substituted L-cysteine. R-S-Cysteinylglycine + H2O <=> S-Substituted L-cysteine + Glycine (R04951, EC 3.4.11.1, 3.4.11.2). Catalysed by leucyl aminopeptidase: NIK97_00940, NIK97_09300; aminopeptidase N: pepN.
- Glutathione disulfide <=> Glutathione. 2 Glutathione + NADP+ <=> Glutathione disulfide + NADPH + H+ (R00115, EC 1.8.1.7). Catalysed by glutathione reductase (NADPH): gor (NIK97_03215).
- Glutathione <=> 5-Oxoproline + Cys-Gly. Glutathione <=> Cys-Gly + 5-Oxoproline (R11861, EC 4.3.2.7). Catalysed by glutathione-specific gamma-glutamylcyclotransferase: NIK97_08145.
